One subsystem of AGORA2 Corynebacterium glucuronolyticum ATCC 51867, a genome-scale metabolic model of Corynebacterium glucuronolyticum ATCC 51867, version 2.01: 438 reactions and 76 genes (part 1 of 3).

- 1-hydroxy S-ibuprofen-glucuronide [extracellular space] + H+ [extracellular space] → 1-hydroxy S-ibuprofen-glucuronide [cytosol] + H+ [cytosol]. Glucuronate transport in via proton symport (in),1-hydroxy S-ibuprofen-glucuronide, no gene assigned.
- 1-hydroxy S-ibuprofen [cytosol] → 1-hydroxy S-ibuprofen [extracellular space]. beta-glucuronidase reaction product export,1-hydroxy S-ibuprofen, no gene assigned.
- 1-OH-midazolam-glucuronide [extracellular space] + H+ [extracellular space] → 1-OH-midazolam-glucuronide [cytosol] + H+ [cytosol]. Glucuronate transport in via proton symport 1-OH-midazolam-glucuronide, no gene assigned.
- 1-OH-midazolam [cytosol] → 1-OH-midazolam [extracellular space]. beta-glucuronidase reaction product export 1-OH-midazolam, no gene assigned.
- meso-2,6-Diaminoheptanedioate [extracellular space] + H+ [extracellular space] ⇌ meso-2,6-Diaminoheptanedioate [cytosol] + H+ [cytosol]. meso-2,6-Diaminoheptanedioate transport via proton symport, reversible, no gene assigned.
- 2-Demethylmenaquinone 8 [extracellular space] + ATP [cytosol] + H2O [cytosol] → 2-Demethylmenaquinone 8 [cytosol] + ADP [cytosol] + H+ [cytosol] + phosphate [cytosol]. 2-Demethylmenaquinone 8 uptake via ABC transporter, no gene assigned.
- 2-hydroxy-atorvastatin-acyl-glucuronide [extracellular space] + H+ [extracellular space] → 2-hydroxy-atorvastatin-acyl-glucuronide [cytosol] + H+ [cytosol]. Glucuronate transport in via proton symport 2-hydroxy-atorvastatin-acyl-glucuronide, no gene assigned.
- 2-hydroxy-atorvastatin-acid / ortho-hydroxy-atorvastatin acid [cytosol] → 2-hydroxy-atorvastatin-acid / ortho-hydroxy-atorvastatin acid [extracellular space]. beta-glucuronidase reaction product export 2-hydroxy-atorvastatin-acid / ortho-hydroxy-atorvastatin acid, no gene assigned.
- 2-hydroxy-atorvastatin-lactone-glucuronide [extracellular space] + H+ [extracellular space] → 2-hydroxy-atorvastatin-lactone-glucuronide [cytosol] + H+ [cytosol]. Glucuronate transport in via proton symport 2-hydroxy-atorvastatin-lactone-glucuronide, no gene assigned.
- 2-hydroxy-atorvastatin-lactone / ortho-hydroxy-atorvastatin lactone [cytosol] → 2-hydroxy-atorvastatin-lactone / ortho-hydroxy-atorvastatin lactone [extracellular space]. beta-glucuronidase reaction product export 2-hydroxy-atorvastatin-lactone / ortho-hydroxy-atorvastatin lactone, no gene assigned.
- 2-hydroxy S-ibuprofen-glucuronide [extracellular space] + H+ [extracellular space] → 2-hydroxy S-ibuprofen-glucuronide [cytosol] + H+ [cytosol]. Glucuronate transport in via proton symport (in),2-hydroxy S-ibuprofen-glucuronide, no gene assigned.
- 2-hydroxy-S-ibuprofen [cytosol] → 2-hydroxy-S-ibuprofen [extracellular space]. beta-glucuronidase reaction product export,2-hydroxy-S-ibuprofen, no gene assigned.
- 2-Hydroxy Carbamazepine Glucuronide [extracellular space] + H+ [extracellular space] → 2-Hydroxy Carbamazepine Glucuronide [cytosol] + H+ [cytosol]. Glucuronate transport in via proton symport 2-Hydroxy Carbamazepine Glucuronide, no gene assigned.
- 2-Hydroxycarbamazepine [cytosol] → 2-Hydroxycarbamazepine [extracellular space]. beta-glucuronidase reaction product export 2-Hydroxycarbamazepine, no gene assigned.
- 2-Hydroxymetronidazole Glucuronide [extracellular space] + H+ [extracellular space] → 2-Hydroxymetronidazole Glucuronide [cytosol] + H+ [cytosol]. Glucuronate transport in via proton symport 2-Hydroxymetronidazole Glucuronide, no gene assigned.
- 2-Hydroxymetronidazole [cytosol] → 2-Hydroxymetronidazole [extracellular space]. beta-glucuronidase reaction product export 2-Hydroxymetronidazole, no gene assigned.
- 3-hydroxy S-ibuprofen-glucuronide [extracellular space] + H+ [extracellular space] → 3-hydroxy S-ibuprofen-glucuronide [cytosol] + H+ [cytosol]. Glucuronate transport in via proton symport (in),3-hydroxy S-ibuprofen-glucuronide, no gene assigned.
- 3-hydroxy S-ibuprofen [cytosol] → 3-hydroxy S-ibuprofen [extracellular space]. beta-glucuronidase reaction product export,3-hydroxy S-ibuprofen, no gene assigned.
- 3-methoxy-acetaminophen [cytosol] → 3-methoxy-acetaminophen [extracellular space]. beta-glucuronidase reaction product export 3-methoxy-acetaminophen, no gene assigned.
- 3-Hydroxy Carbamazepine Glucuronide [extracellular space] + H+ [extracellular space] → 3-Hydroxy Carbamazepine Glucuronide [cytosol] + H+ [cytosol]. Glucuronate transport in via proton symport 3-Hydroxy Carbamazepine Glucuronide, no gene assigned.
- 3-Hydroxycarbamazepine [cytosol] → 3-Hydroxycarbamazepine [extracellular space]. beta-glucuronidase reaction product export 3-Hydroxycarbamazepine, no gene assigned.
- 3-Hydroxydesloratadine Glucuronide [extracellular space] + H+ [extracellular space] → 3-Hydroxydesloratadine Glucuronide [cytosol] + H+ [cytosol]. Glucuronate transport in via proton symport 3-Hydroxydesloratadine Glucuronide, no gene assigned.
- 3-Hydroxydesloratadine [cytosol] → 3-Hydroxydesloratadine [extracellular space]. beta-glucuronidase reaction product export 3-Hydroxydesloratadine, no gene assigned.
- 3-Hydroxy N-Desethylamiodarone Glucuronide (3-Hydroxy_MDEA_Glc) (M15) [extracellular space] + H+ [extracellular space] → 3-Hydroxy N-Desethylamiodarone Glucuronide (3-Hydroxy_MDEA_Glc) (M15) [cytosol] + H+ [cytosol]. Glucuronate transport in via proton symport 3-Hydroxy N-Desethylamiodarone Glucuronide (3-Hydroxy_MDEA_Glc) (M15), no gene assigned.
- 3-Hydroxy N-Desethylamiodarone (3-Hydroxy_MDEA) (M8) [cytosol] → 3-Hydroxy N-Desethylamiodarone (3-Hydroxy_MDEA) (M8) [extracellular space]. beta-glucuronidase reaction product export 3-Hydroxy N-Desethylamiodarone (3-Hydroxy_MDEA) (M8), no gene assigned.
- 3-Hydroxymorphinan O-Glucuronide [extracellular space] + H+ [extracellular space] → 3-Hydroxymorphinan O-Glucuronide [cytosol] + H+ [cytosol]. Glucuronate transport in via proton symport 3-Hydroxymorphinan O-Glucuronide, no gene assigned.
- 3-Hydroxymorphinan [cytosol] → 3-Hydroxymorphinan [extracellular space]. beta-glucuronidase reaction product export 3-Hydroxymorphinan, no gene assigned.
- 4-Aminobenzoate [extracellular space] + H+ [extracellular space] → 4-Aminobenzoate [cytosol] + H+ [cytosol]. 4-aminobenzoic acid transport via proton symport, no gene assigned.
- 4-Dehydroxytempol 1-O-Glucuronide [extracellular space] + H+ [extracellular space] → 4-Dehydroxytempol 1-O-Glucuronide [cytosol] + H+ [cytosol]. Glucuronate transport in via proton symport 4-Dehydroxytempol 1-O-Glucuronide, no gene assigned.
- 4-Dehydroxytempol [cytosol] → 4-Dehydroxytempol [extracellular space]. beta-glucuronidase reaction product export 4-Dehydroxytempol, no gene assigned.
- 4-OH-midazolam-glucuronide [extracellular space] + H+ [extracellular space] → 4-OH-midazolam-glucuronide [cytosol] + H+ [cytosol]. Glucuronate transport in via proton symport 4-OH-midazolam-glucuronide, no gene assigned.
- 4-OH-midazolam [cytosol] → 4-OH-midazolam [extracellular space]. beta-glucuronidase reaction product export 4-OH-midazolam, no gene assigned.
- 4-Hydroxydiclofenac Glucuronide [extracellular space] + H+ [extracellular space] → 4-Hydroxydiclofenac Glucuronide [cytosol] + H+ [cytosol]. Glucuronate transport in via proton symport 4-Hydroxydiclofenac Glucuronide, no gene assigned.
- 4-Hydroxydiclofenac [cytosol] → 4-Hydroxydiclofenac [extracellular space]. beta-glucuronidase reaction product export 4-Hydroxydiclofenac, no gene assigned.
- 4-Hydroxybenzyl Ketoprofen Glucuronide [extracellular space] + H+ [extracellular space] → 4-Hydroxybenzyl Ketoprofen Glucuronide [cytosol] + H+ [cytosol]. Glucuronate transport in via proton symport 4-Hydroxybenzyl Ketoprofen Glucuronide, no gene assigned.
- 4-Hydroxybenzyl Ketoprofen [cytosol] → 4-Hydroxybenzyl Ketoprofen [extracellular space]. beta-glucuronidase reaction product export 4-Hydroxybenzyl Ketoprofen, no gene assigned.
- 4-Hydroxy Levamisole Glucuronide [extracellular space] + H+ [extracellular space] → 4-Hydroxy Levamisole Glucuronide [cytosol] + H+ [cytosol]. Glucuronate transport in via proton symport 4-Hydroxy Levamisole Glucuronide, no gene assigned.
- 4-Hydroxy Levamisole (M1) [cytosol] → 4-Hydroxy Levamisole (M1) [extracellular space]. beta-glucuronidase reaction product export 4-Hydroxy Levamisole (M1), no gene assigned.
- 4-Hydroxymethamphetamine Glucuronide [extracellular space] + H+ [extracellular space] → 4-Hydroxymethamphetamine Glucuronide [cytosol] + H+ [cytosol]. Glucuronate transport in via proton symport 4-Hydroxymethamphetamine Glucuronide, no gene assigned.
- 4-Hydroxymethamphetamine [cytosol] → 4-Hydroxymethamphetamine [extracellular space]. beta-glucuronidase reaction product export 4-Hydroxymethamphetamine, no gene assigned.
- 4-Hydroxypropranolol Glucuronide [extracellular space] + H+ [extracellular space] → 4-Hydroxypropranolol Glucuronide [cytosol] + H+ [cytosol]. Glucuronate transport in via proton symport 4-Hydroxypropranolol Glucuronide, no gene assigned.
- 4-Hydroxypropanolol [cytosol] → 4-Hydroxypropanolol [extracellular space]. beta-glucuronidase reaction product export 4-Hydroxypropanolol, no gene assigned.
- 4-Hydroxy Triazolam Glucuronide [extracellular space] + H+ [extracellular space] → 4-Hydroxy Triazolam Glucuronide [cytosol] + H+ [cytosol]. Glucuronate transport in via proton symport 4-Hydroxy Triazolam Glucuronide, no gene assigned.
- 4-Hydroxytriazolam [cytosol] → 4-Hydroxytriazolam [extracellular space]. beta-glucuronidase reaction product export 4-Hydroxytriazolam, no gene assigned.
- 4-Hydroxyvoriconazole Glucuronide [extracellular space] + H+ [extracellular space] → 4-Hydroxyvoriconazole Glucuronide [cytosol] + H+ [cytosol]. Glucuronate transport in via proton symport 4-Hydroxyvoriconazole Glucuronide, no gene assigned.
- 4-Hydroxyvoriconazole [cytosol] → 4-Hydroxyvoriconazole [extracellular space]. beta-glucuronidase reaction product export 4-Hydroxyvoriconazole, no gene assigned.
- 5-hydroxy-fluvastatin-glucuronide [extracellular space] + H+ [extracellular space] → 5-hydroxy-fluvastatin-glucuronide [cytosol] + H+ [cytosol]. Glucuronate transport in via proton symport 5-hydroxy-fluvastatin-glucuronide, no gene assigned.
- 5-hydroxy-fluvastatin [cytosol] → 5-hydroxy-fluvastatin [extracellular space]. beta-glucuronidase reaction product export 5-hydroxy-fluvastatin, no gene assigned.
- 5-Hydroxy-Sulfapyridine-O-Glucuronide [extracellular space] + H+ [extracellular space] → 5-Hydroxy-Sulfapyridine-O-Glucuronide [cytosol] + H+ [cytosol]. Glucuronate transport in via proton symport 5-Hydroxy-Sulfapyridine-O-Glucuronide, no gene assigned.
- 5-Hydroxy-Sulfapyridine [cytosol] → 5-Hydroxy-Sulfapyridine [extracellular space]. beta-glucuronidase reaction product export 5-Hydroxy-Sulfapyridine, no gene assigned.
- 6-beta-OH-gliclazide-glucuronide [extracellular space] + H+ [extracellular space] → 6-beta-OH-gliclazide-glucuronide [cytosol] + H+ [cytosol]. Glucuronate transport in via proton symport 6-beta-OH-gliclazide-glucuronide, no gene assigned.
- 6-beta-OH-gliclazide [cytosol] → 6-beta-OH-gliclazide [extracellular space]. beta-glucuronidase reaction product export 6-beta-OH-gliclazide, no gene assigned.
- 6-hydroxy-fluvastatin-glucuronide [extracellular space] + H+ [extracellular space] → 6-hydroxy-fluvastatin-glucuronide [cytosol] + H+ [cytosol]. Glucuronate transport in via proton symport 6-hydroxy-fluvastatin-glucuronide, no gene assigned.
- 6-hydroxy-fluvastatin [cytosol] → 6-hydroxy-fluvastatin [extracellular space]. beta-glucuronidase reaction product export 6-hydroxy-fluvastatin, no gene assigned.
- 7-beta-OH-gliclazide-glucuronide [extracellular space] + H+ [extracellular space] → 7-beta-OH-gliclazide-glucuronide [cytosol] + H+ [cytosol]. Glucuronate transport in via proton symport (in),7-beta-OH-gliclazide-glucuronide, no gene assigned.
- 7-beta-OH-gliclazide [cytosol] → 7-beta-OH-gliclazide [extracellular space]. beta-glucuronidase reaction product export,7-beta-OH-gliclazide, no gene assigned.
- 7-hydroxy-Efavirenz Glucuronide [extracellular space] + H+ [extracellular space] → 7-hydroxy-Efavirenz Glucuronide [cytosol] + H+ [cytosol]. Glucuronate transport in via proton symport 7-hydroxy-Efavirenz Glucuronide, no gene assigned.
- 7-hydroxy-Efavirenz [cytosol] → 7-hydroxy-Efavirenz [extracellular space]. beta-glucuronidase reaction product export 7-hydroxy-Efavirenz, no gene assigned.
- 8,14-Dihydroxyefavirenz Glucuronide [extracellular space] + H+ [extracellular space] → 8,14-Dihydroxyefavirenz Glucuronide [cytosol] + H+ [cytosol]. Glucuronate transport in via proton symport 8 14-Dihydroxyefavirenz Glucuronide, no gene assigned.
- 8,14-Dihydroxyefavirenz [cytosol] → 8,14-Dihydroxyefavirenz [extracellular space]. beta-glucuronidase reaction product export 8 14-Dihydroxyefavirenz, no gene assigned.
- 8-hydroxy-Efavirenz Glucuronide [extracellular space] + H+ [extracellular space] → 8-hydroxy-Efavirenz Glucuronide [cytosol] + H+ [cytosol]. Glucuronate transport in via proton symport 8-hydroxy-Efavirenz Glucuronide, no gene assigned.
- 8-hydroxy-Efavirenz [cytosol] → 8-hydroxy-Efavirenz [extracellular space]. beta-glucuronidase reaction product export 8-hydroxy-Efavirenz, no gene assigned.
- 4-Aminobutanoate [extracellular space] + H+ [extracellular space] ⇌ 4-Aminobutanoate [cytosol] + H+ [cytosol]. Transport of 4-Aminobutyrate  via Proton Symport, Reversible, encoded by g.2213.peg.1982 or g.2213.peg.1882.
- N-acetyl-D-glucosamine [extracellular space] + Phosphoenolpyruvate [cytosol] → N-acetyl-D-glucosamine 6-phosphate(2-) [cytosol] + Pyruvate [cytosol]. N-Acetyl-D-glucosamine transport via PEP:Pyr PTS (EC 2.7.1.69), encoded by g.2213.peg.1763 and g.2213.peg.1562 and g.2213.peg.1990 and g.2213.peg.1990.
- Acetaminophen glucuronide [extracellular space] + H+ [extracellular space] → Acetaminophen glucuronide [cytosol] + H+ [cytosol]. Glucuronate transport in via proton symport Acetaminophen glucuronide, no gene assigned.
- Acetaminophen Glucuronide [extracellular space] + H+ [extracellular space] → Acetaminophen Glucuronide [cytosol] + H+ [cytosol]. Glucuronate transport in via proton symport Acetaminophen Glucuronide, no gene assigned.
- acetaminophen/ paracetamol [cytosol] → acetaminophen/ paracetamol [extracellular space]. beta-glucuronidase reaction product export Acetaminophen, no gene assigned.
- Acetyl 4-Aminobenzoylglycine Glucuronide [extracellular space] + H+ [extracellular space] → Acetyl 4-Aminobenzoylglycine Glucuronide [cytosol] + H+ [cytosol]. Glucuronate transport in via proton symport Acetyl 4-Aminobenzoylglycine Glucuronide, no gene assigned.
- Acetyl 4-Aminobenzoylglycine [cytosol] → Acetyl 4-Aminobenzoylglycine [extracellular space]. beta-glucuronidase reaction product export Acetyl 4-Aminobenzoylglycine, no gene assigned.
- Acetate [extracellular space] ⇌ Acetate [cytosol]. acetate transporter, no gene assigned.
- L-alanyl-L-aspartate [extracellular space] + ATP [cytosol] + H2O [cytosol] → ADP [cytosol] + L-alanyl-L-aspartate [cytosol] + H+ [cytosol] + phosphate [cytosol]. L-alanyl-L-aspartate transport via ABC system, encoded by g.2213.peg.290 or g.2213.peg.370 or g.2213.peg.2463 or (g.2213.peg.56 or g.2213.peg.871).
- L-alanyl-L-glutamine [extracellular space] + ATP [cytosol] + H2O [cytosol] → ADP [cytosol] + L-alanyl-L-glutamine [cytosol] + H+ [cytosol] + phosphate [cytosol]. L-alanyl-L-glutamine transport via ABC system, encoded by g.2213.peg.290 or g.2213.peg.370 or g.2213.peg.2463 or (g.2213.peg.56 or g.2213.peg.871).
- L-alanyl-L-glutamate [extracellular space] + ATP [cytosol] + H2O [cytosol] → ADP [cytosol] + L-alanyl-L-glutamate [cytosol] + H+ [cytosol] + phosphate [cytosol]. L-alanyl-L-glutamate transport via ABC system, encoded by g.2213.peg.290 or g.2213.peg.370 or g.2213.peg.2463 or (g.2213.peg.56 or g.2213.peg.871).
- L-alanylglycine [extracellular space] + ATP [cytosol] + H2O [cytosol] → ADP [cytosol] + L-alanylglycine [cytosol] + H+ [cytosol] + phosphate [cytosol]. L-alanylglycine transport via ABC system, encoded by g.2213.peg.290 or g.2213.peg.370 or g.2213.peg.2463 or (g.2213.peg.56 or g.2213.peg.871).
- L-alanyl-L-histidine [extracellular space] + ATP [cytosol] + H2O [cytosol] → ADP [cytosol] + L-alanyl-L-histidine [cytosol] + H+ [cytosol] + phosphate [cytosol]. L-alanyl-L-histidine transport via ABC system, encoded by g.2213.peg.290 or g.2213.peg.370 or g.2213.peg.2463 or (g.2213.peg.56 or g.2213.peg.871).
- L-alanyl-L-leucine [extracellular space] + ATP [cytosol] + H2O [cytosol] → ADP [cytosol] + L-alanyl-L-leucine [cytosol] + H+ [cytosol] + phosphate [cytosol]. L-alanyl-L-leucine transport via ABC system, encoded by g.2213.peg.290 or g.2213.peg.370 or g.2213.peg.2463 or (g.2213.peg.56 or g.2213.peg.871).
- L-alanyl-L-threonine [extracellular space] + ATP [cytosol] + H2O [cytosol] → ADP [cytosol] + L-alanyl-L-threonine [cytosol] + H+ [cytosol] + phosphate [cytosol]. L-alanyl-L-threonine transport via ABC system, encoded by g.2213.peg.290 or g.2213.peg.370 or g.2213.peg.2463 or (g.2213.peg.871 or g.2213.peg.56).
- L-alanine [extracellular space] + H+ [extracellular space] ⇌ L-alanine [cytosol] + H+ [cytosol]. L-Alanine Reversible Transport via Proton Symport, no gene assigned.
- 4-Hydroxyalprazolam Glucuronide [extracellular space] + H+ [extracellular space] → 4-Hydroxyalprazolam Glucuronide [cytosol] + H+ [cytosol]. Glucuronate transport in via proton symport 4-Hydroxyalprazolam Glucuronide, no gene assigned.
- 4-Hydroxyalprazolam [cytosol] → 4-Hydroxyalprazolam [extracellular space]. beta-glucuronidase reaction product export 4-Hydroxyalprazolam, no gene assigned.
- Alpha-Hydroxyalprazolam Glucuronide [extracellular space] + H+ [extracellular space] → Alpha-Hydroxyalprazolam Glucuronide [cytosol] + H+ [cytosol]. Glucuronate transport in via proton symport Alpha-Hydroxyalprazolam Glucuronide, no gene assigned.
- Alpha-Hydroxyalprazolam [cytosol] → Alpha-Hydroxyalprazolam [extracellular space]. beta-glucuronidase reaction product export Alpha-Hydroxyalprazolam, no gene assigned.
- Desmethylalfentanil Glucuronide (AM14 Glucuronide) [extracellular space] + H+ [extracellular space] → Desmethylalfentanil Glucuronide (AM14 Glucuronide) [cytosol] + H+ [cytosol]. Glucuronate transport in via proton symport Desmethylalfentanil Glucuronide (AM14 Glucuronide), no gene assigned.
- Desmethylalfentanil (AM14) [cytosol] → Desmethylalfentanil (AM14) [extracellular space]. beta-glucuronidase reaction product export Desmethylalfentanil (AM14), no gene assigned.
- AM1c (cyclosporine) [cytosol] → AM1c (cyclosporine) [extracellular space]. beta-glucuronidase reaction product export AM1c (cyclosporine), no gene assigned.
- AM1c-glucuronide (cyclosporine) [extracellular space] + H+ [extracellular space] → AM1c-glucuronide (cyclosporine) [cytosol] + H+ [cytosol]. Glucuronate transport in via proton symport AM1c-glucuronide (cyclosporine), no gene assigned.
- N-(4-Hydroxyphenyl)Propanamide Glucuronide (AM5 Glucuronide) [extracellular space] + H+ [extracellular space] → N-(4-Hydroxyphenyl)Propanamide Glucuronide (AM5 Glucuronide) [cytosol] + H+ [cytosol]. Glucuronate transport in via proton symport N-(4-Hydroxyphenyl)Propanamide Glucuronide (AM5 Glucuronide), no gene assigned.
- N-(4-Hydroxyphenyl)Propanamide (AM5) [cytosol] → N-(4-Hydroxyphenyl)Propanamide (AM5) [extracellular space]. beta-glucuronidase reaction product export N-(4-Hydroxyphenyl)Propanamide (AM5), no gene assigned.
- Desmethylnoralfentanil Glucuronide (AM6 Glucuronide) [extracellular space] + H+ [extracellular space] → Desmethylnoralfentanil Glucuronide (AM6 Glucuronide) [cytosol] + H+ [cytosol]. Glucuronate transport in via proton symport Desmethylnoralfentanil Glucuronide (AM6 Glucuronide), no gene assigned.
- Desmethylnoralfentanil (AM6) [cytosol] → Desmethylnoralfentanil (AM6) [extracellular space]. beta-glucuronidase reaction product export Desmethylnoralfentanil (AM6), no gene assigned.
- Carboxylamiodarone Glucuronide (M19) [extracellular space] + H+ [extracellular space] → Carboxylamiodarone Glucuronide (M19) [cytosol] + H+ [cytosol]. Glucuronate transport in via proton symport Carboxylamiodarone Glucuronide (M19), no gene assigned.
- Carboxylamiodarone (M12) [cytosol] → Carboxylamiodarone (M12) [extracellular space]. beta-glucuronidase reaction product export Carboxylamiodarone (M12), no gene assigned.
- Amiodarone Glucuronide (M16) [extracellular space] + H+ [extracellular space] → Amiodarone Glucuronide (M16) [cytosol] + H+ [cytosol]. Glucuronate transport in via proton symport Amiodarone Glucuronide (M16), no gene assigned.
- Amiodarone [cytosol] → Amiodarone [extracellular space]. beta-glucuronidase reaction product export Amiodarone, no gene assigned.
- Amantadine M6 Glucuronide [extracellular space] + H+ [extracellular space] → Amantadine M6 Glucuronide [cytosol] + H+ [cytosol]. Glucuronate transport in via proton symport Amantadine M6 Glucuronide, no gene assigned.
- Oxidation Product Of M3 M6 [cytosol] → Oxidation Product Of M3 M6 [extracellular space]. beta-glucuronidase reaction product export Oxidation Product Of M3 M6, no gene assigned.
- 4-Aminobenzoylglycine Glucuronide [extracellular space] + H+ [extracellular space] → 4-Aminobenzoylglycine Glucuronide [cytosol] + H+ [cytosol]. Glucuronate transport in via proton symport 4-Aminobenzoylglycine Glucuronide, no gene assigned.
- 4-Aminobenzoylglycine [cytosol] → 4-Aminobenzoylglycine [extracellular space]. beta-glucuronidase reaction product export 4-Aminobenzoylglycine, no gene assigned.
- Arbutin [extracellular space] + Phosphoenolpyruvate [cytosol] → Arbutin 6-phosphate [cytosol] + Pyruvate [cytosol]. arbutin transport via PEP:Pyr PTS, encoded by g.2213.peg.1708 and g.2213.peg.1562 and g.2213.peg.1763 and g.2213.peg.1708 and g.2213.peg.1708.
- L-arabinose [extracellular space] + ATP [cytosol] + H2O [cytosol] → ADP [cytosol] + L-arabinose [cytosol] + H+ [cytosol] + phosphate [cytosol]. L-arabinose transport via ABC system (EC 3.6.3.17), encoded by unknown gene and g.2213.peg.1036 and g.2213.peg.1177.
- arsenite [extracellular space] ⇌ arsenite [cytosol]. arsenite transport via diffusion, encoded by g.2213.peg.1619.
- arsenate [extracellular space] ⇌ arsenate [cytosol]. Arsenate transport via permease, encoded by g.2213.peg.1619.
- L-aspartate [extracellular space] + 3 H+ [extracellular space] → L-aspartate [cytosol] + 3 H+ [cytosol]. L-asparate transport via proton symport (3 H), encoded by unknown gene and g.2213.peg.2354.
- atorvastatin-acid [cytosol] → atorvastatin-acid [extracellular space]. beta-glucuronidase reaction product export atorvastatin-acid, no gene assigned.
- atorvastatin-acyl-glucuronide / G2 [extracellular space] + H+ [extracellular space] → atorvastatin-acyl-glucuronide / G2 [cytosol] + H+ [cytosol]. Glucuronate transport in via proton symport atorvastatin-acyl-glucuronide / G2, no gene assigned.
- atorvastatin-ether-glucuronide -G1 [extracellular space] + H+ [extracellular space] → atorvastatin-ether-glucuronide -G1 [cytosol] + H+ [cytosol]. Glucuronate transport in via proton symport atorvastatin-ether-glucuronide -G1, no gene assigned.
- atorvastatin-lactone-ether-glucuronide / G3 [extracellular space] + H+ [extracellular space] → atorvastatin-lactone-ether-glucuronide / G3 [cytosol] + H+ [cytosol]. Glucuronate transport in via proton symport atorvastatin-lactone-ether-glucuronide / G3, no gene assigned.
- atorvastatin-lactone [cytosol] → atorvastatin-lactone [extracellular space]. beta-glucuronidase reaction product export atorvastatin-lactone, no gene assigned.
- Bis-(P-Hydroxy-Phenyl)-Pyridyl-2-Methane Glucuronide [extracellular space] + H+ [extracellular space] → Bis-(P-Hydroxy-Phenyl)-Pyridyl-2-Methane Glucuronide [cytosol] + H+ [cytosol]. Glucuronate transport in via proton symport Bis-(P-Hydroxy-Phenyl)-Pyridyl-2-Methane Glucuronide, no gene assigned.
- (Bis-(P-Hydroxyphenyl)-Pyridyl-2-Methane [cytosol] → (Bis-(P-Hydroxyphenyl)-Pyridyl-2-Methane [extracellular space]. beta-glucuronidase reaction product export (Bis-(P-Hydroxyphenyl)-Pyridyl-2-Methane, no gene assigned.
- BILR 355 [cytosol] → BILR 355 [extracellular space]. beta-glucuronidase reaction product export BILR 355, no gene assigned.
- BILR M10 [extracellular space] + H+ [extracellular space] → BILR M10 [cytosol] + H+ [cytosol]. Glucuronate transport in via proton symport BILR M10, no gene assigned.
- BILR M12 [extracellular space] + H+ [extracellular space] → BILR M12 [cytosol] + H+ [cytosol]. Glucuronate transport in via proton symport BILR M12, no gene assigned.
- BILR M14 [cytosol] → BILR M14 [extracellular space]. beta-glucuronidase reaction product export BILR M14, no gene assigned.
- BILR M15 [extracellular space] + H+ [extracellular space] → BILR M15 [cytosol] + H+ [cytosol]. Glucuronate transport in via proton symport BILR M15, no gene assigned.
- BILR M16 [extracellular space] + H+ [extracellular space] → BILR M16 [cytosol] + H+ [cytosol]. Glucuronate transport in via proton symport BILR M16, no gene assigned.
- BILR M7 [cytosol] → BILR M7 [extracellular space]. beta-glucuronidase reaction product export BILR M7, no gene assigned.
- Bosentan Glucuronide [extracellular space] + H+ [extracellular space] → Bosentan Glucuronide [cytosol] + H+ [cytosol]. Glucuronate transport in via proton symport Bosentan Glucuronide, no gene assigned.
- Bosentan [cytosol] → Bosentan [extracellular space]. beta-glucuronidase reaction product export Bosentan, no gene assigned.
- ATP [cytosol] + Biotin [extracellular space] + H2O [cytosol] → ADP [cytosol] + Biotin [cytosol] + H+ [cytosol] + phosphate [cytosol]. Biotin transport via ABC system, encoded by g.2213.peg.336.
- Benzoic Acid Glucuronide [extracellular space] + H+ [extracellular space] → Benzoic Acid Glucuronide [cytosol] + H+ [cytosol]. Glucuronate transport in via proton symport Benzoic Acid Glucuronide, no gene assigned.
- benzoate [cytosol] → benzoate [extracellular space]. beta-glucuronidase reaction product export Benzoate, no gene assigned.
- S-carboxy ibuprofen glucuronide [extracellular space] + H+ [extracellular space] → S-carboxy ibuprofen glucuronide [cytosol] + H+ [cytosol]. Glucuronate transport in via proton symport (in),S-carboxy ibuprofen glucuronide, no gene assigned.
- S-carboxy ibuprofen [cytosol] → S-carboxy ibuprofen [extracellular space]. beta-glucuronidase reaction product export,S-carboxy ibuprofen, no gene assigned.
- calcium(2+) [extracellular space] + H+ [cytosol] → calcium(2+) [cytosol] + H+ [extracellular space]. Calcium transport via proton antiport, irreversible, no gene assigned.
- Carbamazepine Glucuronide [extracellular space] + H+ [extracellular space] → Carbamazepine Glucuronide [cytosol] + H+ [cytosol]. Glucuronate transport in via proton symport Carbamazepine Glucuronide, no gene assigned.
- Carbamazepine [cytosol] → Carbamazepine [extracellular space]. beta-glucuronidase reaction product export Carbamazepine, no gene assigned.
- Cadmium [cytosol] + H+ [extracellular space] + potassium [extracellular space] ⇌ Cadmium [extracellular space] + H+ [cytosol] + potassium [cytosol]. cadmium transport out via antiport, reversible, encoded by g.2213.peg.1569 or g.2213.peg.1444.
- potassium [extracellular space] ⇌ potassium [cytosol]. potassium transport via uniport reversible (facilitated diffusion), no gene assigned.
- H+ [extracellular space] + potassium [extracellular space] + Zinc [cytosol] ⇌ H+ [cytosol] + potassium [cytosol] + Zinc [extracellular space]. Zinc transport out via antiport, encoded by g.2213.peg.1444 or g.2213.peg.1569.
- ATP [cytosol] + H2O [cytosol] + Zinc [extracellular space] → ADP [cytosol] + H+ [cytosol] + phosphate [cytosol] + Zinc [cytosol]. zinc transport via ABC system (EC 3.6.3.5), encoded by (g.2213.peg.1786 or g.2213.peg.2254) and unknown gene and g.2213.peg.1858.
- CD6168 Glucuronide [extracellular space] + H+ [extracellular space] → CD6168 Glucuronide [cytosol] + H+ [cytosol]. Glucuronate transport in via proton symport CD6168 Glucuronide, no gene assigned.
- CD6168 [cytosol] → CD6168 [extracellular space]. beta-glucuronidase reaction product export CD6168, no gene assigned.
- ATP [cytosol] + L-cysteinylglycine [extracellular space] + H2O [cytosol] → ADP [cytosol] + L-cysteinylglycine [cytosol] + H+ [cytosol] + phosphate [cytosol]. L-cysteinylglycine transport via ABC system, encoded by g.2213.peg.290 or g.2213.peg.370 or g.2213.peg.2463 or (g.2213.peg.56 or g.2213.peg.871).
- Chloramphenicol 3-Glucuronide [extracellular space] + H+ [extracellular space] → Chloramphenicol 3-Glucuronide [cytosol] + H+ [cytosol]. Glucuronate transport in via proton symport Chloramphenicol 3-Glucuronide, no gene assigned.
- Chloramphenicol [cytosol] → Chloramphenicol [extracellular space]. beta-glucuronidase reaction product export Chloramphenicol, no gene assigned.
- Choline [extracellular space] + H+ [extracellular space] ⇌ Choline [cytosol] + H+ [cytosol]. choline transport via proton symport, reversible, encoded by g.2213.peg.2087 or g.2213.peg.1175 or g.2213.peg.1376.
- Carboxycelecoxib Glucuronide [extracellular space] + H+ [extracellular space] → Carboxycelecoxib Glucuronide [cytosol] + H+ [cytosol]. Glucuronate transport in via proton symport Carboxycelecoxib Glucuronide, no gene assigned.
- Carboxycelecoxib [cytosol] → Carboxycelecoxib [extracellular space]. beta-glucuronidase reaction product export Carboxycelecoxib, no gene assigned.
- Celecoxib Glucuronide [extracellular space] + H+ [extracellular space] → Celecoxib Glucuronide [cytosol] + H+ [cytosol]. Glucuronate transport in via proton symport Celecoxib Glucuronide, no gene assigned.
- Celecoxib [cytosol] → Celecoxib [extracellular space]. beta-glucuronidase reaction product export Celecoxib, no gene assigned.
- Clopidogrel Carboxylic Acid [cytosol] → Clopidogrel Carboxylic Acid [extracellular space]. beta-glucuronidase reaction product export Clopidogrel Carboxylic Acid, no gene assigned.
- Clopidogrel Acyl-Beta-D-Glucuronide [extracellular space] + H+ [extracellular space] → Clopidogrel Acyl-Beta-D-Glucuronide [cytosol] + H+ [cytosol]. Glucuronate transport in via proton symport Clopidogrel Acyl-Beta-D-Glucuronide, no gene assigned.
- CO2 [extracellular space] ⇌ CO2 [cytosol]. CO2 Transporter via Diffusion, no gene assigned.
- cerivastatin-M1 [cytosol] → cerivastatin-M1 [extracellular space]. beta-glucuronidase reaction product export cerivastatin-M1, no gene assigned.
- cerivastatin-M23 [cytosol] → cerivastatin-M23 [extracellular space]. beta-glucuronidase reaction product export cerivastatin-M23, no gene assigned.

Subsystem: Transport, extracellular